AGORA2 Streptococcus parauberis KCTC 11980BP: Arginine and proline metabolism
Organism: Streptococcus parauberis KCTC 11980BP
15 reactions and 21 genes.

- 4-Aminobutanoate + L-arginine <-> 4-Guanidinobutanoate + Ornithine in the cytosol. L-Arginine:glycine amidinotransferase, encoded by RJ29_RS06280 or RJ29_RS08985.
- 2-Oxoglutarate + Ornithine -> L-Glutamate 5-semialdehyde + L-glutamate in the cytosol. ornithine transaminase (EC 2.6.1.13), no gene assigned. MetaNetX MNXR32050.
- L-Glutamate 5-phosphate + H+ + NADPH <-> L-Glutamate 5-semialdehyde + NADP+ + phosphate in the cytosol. Glutamate-5-semialdehyde dehydrogenase, reversible (EC 1.2.1.41), encoded by 1260132.3.1880.peg. MetaNetX MNXR2454.
- ATP + L-glutamate -> ADP + L-Glutamate 5-phosphate in the cytosol. glutamate 5-kinase (EC 2.7.2.11), encoded by 1260132.3.1879.peg. MetaNetX MNXR32778.
- L-arginine + H2O -> L-citrulline + Ammonium in the cytosol. Arginine deiminase (EC 3.5.3.6), encoded by (WP_003104748.1 or RJ29_RS00590) or (RJ29_RS00590 or WP_003104748.1). MetaNetX MNXR81722.
- ATP + CO2 + Ammonium <-> ADP + Carbamoyl phosphate + 2 H+ in the cytosol. Carbamate kinase (EC 2.7.2.2), encoded by RJ29_RS00615 or WP_003103897.1. MetaNetX MNXR81878.
- N(2)-acetyl-L-ornithine + Carbamoyl phosphate -> N-Acetyl-L-citrulline + phosphate in the cytosol. N-acetylornithine carbamoyltransferase (EC 2.1.3.9), encoded by WP_003108952.1 or WP_003108954.1 or RJ29_RS08990 or WP_003108109.1. MetaNetX MNXR8742.
- 2-Oxoglutarate + erythro-4-hydroxy-L-glutamate(1-) -> 4-hydroxy-2-oxoglutarate(2-) + L-glutamate in the cytosol. L-Erythro-4-Hydroxyglutamate:2-Oxoglutarate Aminotransferase (EC 2.6.1.1), encoded by WP_004234499.1 or RJ29_RS04715 or RJ29_RS04275. MetaNetX MNXR33771.
- 4-hydroxy-2-oxoglutarate(2-) <-> glyoxylate + Pyruvate in the cytosol. 2-dehydro-3-deoxy-phosphogluconate aldolase (EC 4.1.2.14), encoded by (RJ29_RS07050 and RJ29_RS07050) or RJ29_RS07050. MetaNetX MNXR1487.
- gamma-glutamyl-gamma-butyraldehyde + H2O + NADP+ <-> gamma-glutamyl-gamma aminobutyric acid + 2 H+ + NADPH in the cytosol. gamma-glutamyl-gamma aminobutyric acid dehydrogenase (EC 1.2.1.-), encoded by RJ29_RS02685 or WP_003108427.1. MetaNetX MNXR2598.
- gamma-glutamyl-gamma-butyraldehyde + H2O + NAD+ <-> gamma-glutamyl-gamma aminobutyric acid + 2 H+ + NADH in the cytosol. Gamma-glutamyl-gamma aminobutyric acid dehydrogenase, NAD (EC 1.2.1.-), encoded by RJ29_RS02685 or WP_003108427.1. MetaNetX MNXR85589.
- 5-Methylthioadenosine + H2O -> 5-Methylthio-D-ribose + Adenine in the cytosol. methylthioadenosine nucleosidase (EC 3.2.2.16), encoded by RJ29_RS03550 and RJ29_RS03550. MetaNetX MNXR3638.
- NADP+ + L-proline <-> 1-Pyrroline-5-carboxylate + 2 H+ + NADPH in the cytosol. L-ProlineNADP+ 5-oxidoreductase (EC 1.5.1.2), encoded by RJ29_RS06405 or WP_003104671.1. MetaNetX MNXR7299.
- NAD+ + L-proline -> 1-Pyrroline-5-carboxylate + 2 H+ + NADH in the cytosol. L-ProlineNAD+ 5-Oxidoreductase (EC 1.5.1.2, 1.5.99.8), encoded by WP_003104671.1 or RJ29_RS06405. Rhea 14108; KEGG R01248; MetaNetX MNXR102303.
- 2 H2O + 2 H+ + N2-Succinyl-L-arginine -> CO2 + 2 Ammonium + N2-Succinyl-L-ornithine in the cytosol. Succinylarginine dihydrolase (EC 2.6.1.69), encoded by RJ29_RS00590 or WP_003104748.1. MetaNetX MNXR84149.